Lactobacillus plantarum IPLA88 (Tjmoutinho/Lactobacillus): Lysine degradation
Organism: Lactiplantibacillus plantarum IPLA88
3 reactions and 2 genes.
The model file names no subsystems; reactions are grouped by the subsystem or pathway that their identifiers have in BiGG, VMH, KEGG or MetaCyc, so a group may be only a fragment of its pathway.

1. L-3-Aminobutyryl-CoA ammonia-lyase, EC 4.3.1.14
   L-3-Aminobutyryl-CoA <-> NH3 + H+ + Crotonyl-CoA  (cytosol)
   Genes: 1328309_._5_._peg_._2739

2. 6-Amino-2-oxohexanoate cyclation
   2-Oxo-6-aminocaproate -> H2O + H+ + delta1-Piperideine-2-carboxylate  (cytosol)

3. N2-(D-1-carboxylethyl)-L-lysine:NADP+ oxidoreductase (L-lysine-forming), EC 1.5.1.16
   H2O + NADP + Lysopine <-> NADPH + Pyruvate + L-Lysine + H+  (cytosol)
   Genes: 1328309_._5_._peg_._1296